Pathway: Glycerolipid metabolism - Psychrobacter sp. KH172YL61
KEGG pathway pky00561
Organism: Psychrobacter sp. KH172YL61 (Prokaryotes > Bacteria > other Gammaproteobacteria > Psychrobacter)
The steps and any description are KEGG's general ones. This genome's genes are matched to them by orthology.
Class: Metabolism > Lipid metabolism

Acylglycerol degradation (module M00098, partly present):
(1) Triacylglycerol => 1,2-Diacyl-sn-glycerol. Triacylglycerol + H2O <=> 1,2-Diacyl-sn-glycerol + Fatty acid (R02250, EC 3.1.1.3). Catalysed by triacylglycerol lipase: PKHYL_07110.
(2) 1,2-Diacyl-sn-glycerol => 1-Acylglycerol. 1,2-Diacyl-sn-glycerol + H2O <=> 1-Acylglycerol + Fatty acid (R02687, EC 3.1.1.3). Catalysed by triacylglycerol lipase: PKHYL_07110.
(3) 1-Acylglycerol => Glycerol. Reaction R01351. No gene is listed for this step.

Further reactions:
- 1,2-Diacyl-sn-glycerol => Triacylglycerol. Triacylglycerol + CoA <=> 1,2-Diacyl-sn-glycerol + Acyl-CoA (R02251, EC 2.3.1.20). Catalysed by wax synthase / diacylglycerol O-acyltransferase: PKHYL_03960.
- Glycerol => sn-Glycerol 3-phosphate. ATP + Glycerol <=> ADP + sn-Glycerol 3-phosphate (R00847, EC 2.7.1.30). Catalysed by glycerol kinase: PKHYL_25370.
- 1,2-Diacyl-sn-glycerol => Phosphatidate. ATP + 1,2-Diacyl-sn-glycerol <=> ADP + Phosphatidate (R02240, EC 2.7.1.107). Catalysed by diacylglycerol kinase (ATP): PKHYL_10690.
- D-Glyceraldehyde <=> D-Glycerate. D-Glyceraldehyde + NAD+ + H2O <=> D-Glycerate + NADH + H+ (R01752, EC 1.2.1.3). Catalysed by aldehyde dehydrogenase (NAD+): PKHYL_17100.
- D-Glycerate => 2-Phospho-D-glycerate. D-Glycerate + ATP <=> 2-Phospho-D-glycerate + ADP (R08572, EC 2.7.1.165). Catalysed by glycerate 2-kinase: glxK (PKHYL_25610).
